Cell Wall/Membrane/Envelope Metabolism in an organism or community that the file does not name
Subsystem of SRR9205623.asm1 (Gibbons-Lab/2021_microbiome_course_data), a genome-scale metabolic model of an organism or community that the file does not name. It holds 3 reactions and 3 genes.
The model file names no subsystems; reactions are grouped by the subsystem or pathway that their identifiers have in BiGG, VMH, KEGG or MetaCyc, so a group may be only a fragment of its pathway.

1. Myo-inositol 1-phosphatase (MI1PP_1)
   H2O + 1D-myo-Inositol 1-phosphate -> Myo-Inositol + Phosphate  (cytosol)
   Genes: k141_11_34

2. UDP-N-acetylglucosamine 1-carboxyvinyltransferase (UAGCVT_1)
   Phosphoenolpyruvate + UDP-N-acetyl-D-glucosamine -> Phosphate + UDP-N-acetyl-3-O-(1-carboxyvinyl)-D-glucosamine  (cytosol)
   Genes: k141_56_368

3. UDP-N-acetylglucosamine-N-acetylmuramyl-(pentapeptide)pyrophosphoryl-undecaprenol N-acetylglucosamine transferase (UAGPT2_1)
   Undecaprenyl-diphospho-N-acetylmuramoyl-L-alanyl-gamma-D-glutamyl-L-lysyl-D-alanyl-D-alanine + UDP-N-acetyl-D-glucosamine <-> Undecaprenyl-diphospho-N-acetylmuramoyl-(N-acetylglucosamine)-L-alanyl-gamma-D-glutamyl-L-lysyl-D-alanyl-D-alanine + UDP + H+  (cytosol)
   Genes: k141_65_140